One subsystem of Path2Models BMID000000141757, a genome-scale metabolic model of Lactobacillus salivarius (strain UCC118): 26 reactions and 69 genes.
The model assigns no subsystems; reactions are grouped by the KEGG pathway of their KEGG reaction, so a group may be only a fragment of its pathway. Arrows are two-way because the pipeline did not curate directions.

1. D-fructose-1,6-bisphosphate D-glyceraldehyde-3-phosphate-lyase (glycerone-phosphate-forming), EC 4.1.2.13
   D-fructofuranose 1,6-bisphosphate(4-) ⇌ D-glyceraldehyde 3-phosphate + glycerone phosphate  (intracellular)
   Genes: LSL_0406 or MetaCyc_GJDJ_448_MONOMER

2. D-glyceraldehyde-3-phosphate aldose-ketose-isomerase, EC 5.3.1.1
   glycerone phosphate ⇌ D-glyceraldehyde 3-phosphate  (intracellular)
   Genes: LSL_1164 or MetaCyc_GJDJ_1244_MONOMER

3. D-Fructose 1-phosphate D-glyceraldehyde-3-phosphate-lyase, EC 4.1.2.13
   D-glyceraldehyde + glycerone phosphate ⇌ D-fructofuranose 1-phosphate(2-)  (intracellular)
   Genes: LSL_0406 or MetaCyc_GJDJ_448_MONOMER

4. Protein-N(pai)-phosphohistidine:sugar N(pai)-phosphotransferase, EC 2.7.1.69
   2 H(+) + Protein histidine + D-fructofuranose 1-phosphate(2-) ⇌ beta-D-fructofuranose + Protein N(pi)-phospho-L-histidine  (intracellular)
   Genes: LSL_0165

5. Protein-N(pai)-phosphohistidine:sugar N(pai)-phosphotransferase, EC 2.7.1.69
   2 H(+) + Protein histidine + D-sorbitol-6-phosphate ⇌ D-mannitol + Protein N(pi)-phospho-L-histidine  (intracellular)
   Genes: LSL_1619 or LSL_1620

6. Protein-N(pai)-phosphohistidine:sugar N(pai)-phosphotransferase, EC 2.7.1.69
   2 H(+) + D-mannopyranose 6-phosphate(2-) + Protein histidine ⇌ D-mannopyranose + Protein N(pi)-phospho-L-histidine  (intracellular)
   Genes: LSL_0086 or LSL_0087 or LSL_0088 or LSL_0654 or LSL_0655 or LSL_0656 or LSL_1713 or LSL_1714 or LSL_1715 or LSL_1716 or LSL_1949 or LSL_1950 or LSL_1951 or LSL_1952

7. Protein-N(pai)-phosphohistidine:sugar N(pai)-phosphotransferase, EC 2.7.1.69
   2 H(+) + D-glucitol 6-phosphate + Protein histidine ⇌ D-glucitol + Protein N(pi)-phospho-L-histidine  (intracellular)
   Genes: LSL_1143 or LSL_1889 or LSL_1890 or LSL_1891

8. ATP:D-mannose 6-phosphotransferase, EC 2.7.1.1, 2.7.1.7
   H(+) + D-mannopyranose 6-phosphate(2-) + ADP ⇌ D-mannopyranose + ATP  (intracellular)
   Genes: LSL_0086 or LSL_0087 or LSL_0088 or LSL_0654 or LSL_0655 or LSL_0656 or LSL_1713 or LSL_1714 or LSL_1715 or LSL_1716 or LSL_1949 or LSL_1950 or LSL_1951 or LSL_1952

9. ATP:D-fructose 6-phosphotransferase, EC 2.7.1.1, 2.7.1.4
   H(+) + ADP + beta-D-fructofuranose 6-phosphate(2-) ⇌ beta-D-fructofuranose + ATP  (intracellular)
   Genes: LSL_1461

10. ATP:D-fructose 1-phosphotransferase, EC 2.7.1.3
   H(+) + ADP + D-fructofuranose 1-phosphate(2-) ⇌ beta-D-fructofuranose + ATP  (intracellular)
   Genes: LSL_0165

11. ATP:D-fructose-1-phosphate 6-phosphotransferase, EC 2.7.1.56
   H(+) + D-fructofuranose 1,6-bisphosphate(4-) + ADP ⇌ ATP + D-fructofuranose 1-phosphate(2-)  (intracellular)
   Genes: LSL_0164 or MetaCyc_GJDJ_171_MONOMER

12. L-Rhamnulose-1-phosphate lactaldehyde-lyase, EC 4.1.2.19
   (S)-lactaldehyde + glycerone phosphate ⇌ L-rhamnulose 1-phosphate(2-)  (intracellular)
   Genes: LSL_1755 or MetaCyc_GJDJ_1884_MONOMER

13. ATP:L-rhamnulose 1-phosphotransferase, EC 2.7.1.5
   H(+) + L-rhamnulose 1-phosphate(2-) + ADP ⇌ L-rhamnulose + ATP  (intracellular)
   Genes: LSL_1752 or MetaCyc_GJDJ_1881_MONOMER

14. L-Rhamnose ketol-isomerase, EC 5.3.1.14
   L-rhamnulose ⇌ L-rhamnopyranose  (intracellular)
   Genes: LSL_1754 or MetaCyc_GJDJ_1883_MONOMER

15. R02438
   L-rhamnofuranose ⇌ L-rhamnopyranose  (intracellular)

16. ATP:D-fructose-6-phosphate 1-phosphotransferase, EC 2.7.1.11
   H(+) + D-fructofuranose 1,6-bisphosphate(4-) + ADP ⇌ ATP + beta-D-fructofuranose 6-phosphate(2-)  (intracellular)
   Genes: LSL_0866 or LSL_1903 or MetaCyc_GJDJ_944_MONOMER

17. D-Fructose-1,6-bisphosphate 1-phosphohydrolase, EC 3.1.3.11
   H2O + D-fructofuranose 1,6-bisphosphate(4-) ⇌ beta-D-fructofuranose 6-phosphate(2-) + phosphate  (intracellular)
   Genes: LSL_1903 or LSL_0866 or MetaCyc_GJDJ_2051_MONOMER

18. D-Mannitol-1-phosphate:NAD+ 5-oxidoreductase, EC 1.1.1.140, 1.1.1.17
   H(+) + NADH(2-) + beta-D-fructofuranose 6-phosphate(2-) ⇌ NAD(+) + D-sorbitol-6-phosphate  (intracellular)
   Genes: LSL_1618 or MetaCyc_GJDJ_2041_MONOMER

19. D-sorbitol-6-phosphate:NAD 2-oxidoreductase, EC 1.1.1.140
   H(+) + NADH(2-) + beta-D-fructofuranose 6-phosphate(2-) ⇌ D-glucitol 6-phosphate + NAD(+)  (intracellular)
   Genes: LSL_1894

20. R03234, EC 1.1.1.-
   H(+) + NADPH + L-sorbose 1-phosphate ⇌ D-glucitol 6-phosphate + NADP(+)  (intracellular)
   Genes: LSL_0044 or LSL_0710 or LSL_0712 or LSL_1172 or LSL_1530 or LSL_1531 or LSL_1600 or LSL_1746

21. D-mannose-6-phosphate aldose-ketose-isomerase, EC 5.3.1.8
   beta-D-fructofuranose 6-phosphate(2-) ⇌ D-mannopyranose 6-phosphate(2-)  (intracellular)
   Genes: LSL_1613 or MetaCyc_GJDJ_1716_MONOMER

22. D-mannose 6-phosphate 1,6-phosphomutase, EC 5.4.2.8
   alpha-D-mannose 1-phosphate(2-) ⇌ D-mannopyranose 6-phosphate(2-)  (intracellular)
   Genes: MetaCyc_GJDJ_1224_MONOMER

23. diphosphate:D-fructose-6-phosphate 1-phosphotransferase, EC 2.7.1.90
   H(+) + D-fructofuranose 1,6-bisphosphate(4-) + phosphate ⇌ diphosphate(3-) + beta-D-fructofuranose 6-phosphate(2-)  (intracellular)
   Genes: LSL_0866 or LSL_1903

24. GTP:alpha-D-mannose-1-phosphate guanylyltransferase, EC 2.7.7.13
   H(+) + GTP + alpha-D-mannose 1-phosphate(2-) ⇌ diphosphate(3-) + GDP-alpha-D-mannose  (intracellular)

25. GDPmannose:mannan 1,4-beta-D-mannosyltransferase, EC 2.4.1.-
   GDP(2-) + 1,4-beta-D-Mannan ⇌ 1,4-beta-D-Mannan + GDP-alpha-D-mannose  (intracellular)
   Genes: LSL_0011 or LSL_0695 or LSL_0696 or LSL_0977 or LSL_0978 or LSL_0982 or LSL_0983 or LSL_0984 or LSL_0988 or LSL_0989 or LSL_1019 or LSL_1556 or LSL_1559 or LSL_1560 or LSL_1561 or LSL_1573 or LSL_1574

26. R00887, EC 2.4.1.-
   mannan + GDP-alpha-D-mannose ⇌ mannan + GDP(2-)  (intracellular)
   Genes: LSL_0011 or LSL_0695 or LSL_0696 or LSL_0977 or LSL_0978 or LSL_0982 or LSL_0983 or LSL_0984 or LSL_0988 or LSL_0989 or LSL_1019 or LSL_1556 or LSL_1559 or LSL_1560 or LSL_1561 or LSL_1573 or LSL_1574

Subsystem: Fructose and mannose metabolism